Glycine, serine and threonine metabolism in an organism or community that the file does not name
Subsystem of Streptococcus_41 (cgj-tang/MAMBO_MCMC_run), a genome-scale metabolic model of an organism or community that the file does not name. It holds 14 reactions and 15 genes.
The model file names no subsystems; reactions are grouped by the subsystem or pathway that their identifiers have in BiGG, VMH, KEGG or MetaCyc, so a group may be only a fragment of its pathway.

1. L-Homoserine:NADP+ oxidoreductase (rxn01302_c0), EC 1.1.1.3
   NADP + L-Homoserine ⇌ NADPH + H+ + L-Aspartate4-semialdehyde  (cytosol_0)
   Genes: kb|g.882.peg.1391

2. L-Homoserine:NAD+ oxidoreductase (rxn01301_c0), EC 1.1.1.3
   NAD + L-Homoserine ⇌ NADH + H+ + L-Aspartate4-semialdehyde  (cytosol_0)
   Genes: kb|g.882.peg.1391

3. L-Cystathionine Lysteine-lyase (deaminating) (rxn00742_c0), EC 4.4.1.1
   H2O + Cystathionine → NH3 + L-Cysteine + 2-Oxobutyrate  (cytosol_0)
   Genes: kb|g.882.peg.1890

4. 3-Phosphoserine:2-oxoglutarate aminotransferase (rxn02914_c0), EC 2.6.1.52
   2-Oxoglutarate + phosphoserine ⇌ L-Glutamate + 3-Phosphonooxypyruvate  (cytosol_0)
   Genes: kb|g.882.peg.998

5. 3-Phospho-D-glycerate:NAD+ 2-oxidoreductase (rxn01101_c0), EC 1.1.1.95
   NAD + 3-Phosphoglycerate ⇌ NADH + H+ + 3-Phosphonooxypyruvate  (cytosol_0)
   Genes: kb|g.882.peg.645

6. ATP:L-homoserine O-phosphotransferase (rxn01300_c0), EC 2.7.1.39
   ATP + L-Homoserine ⇌ ADP + O-Phospho-L-homoserine  (cytosol_0)
   Genes: kb|g.882.peg.1494

7. O-Phospho-L-homoserine phospho-lyase (adding water) (rxn01069_c0), EC 4.2.3.1, 4.2.99.2
   H2O + O-Phospho-L-homoserine → Phosphate + H+ + L-Threonine  (cytosol_0)
   Genes: kb|g.882.peg.379

8. 5,10-Methylenetetrahydrofolate:glycine hydroxymethyltransferase (rxn00692_c0), EC 2.1.2.1
   H2O + Glycine + 5-10-Methylenetetrahydrofolate ⇌ L-Serine + Tetrahydrofolate  (cytosol_0)
   Genes: kb|g.882.peg.1930

9. L-Serine hydro-lyase (adding indoleglycerol-phosphate) (rxn01964_c0), EC 4.2.1.20
   L-Serine + Indoleglycerol phosphate → H2O + L-Tryptophan + Glyceraldehyde3-phosphate  (cytosol_0)
   Genes: (kb|g.882.peg.239) and (kb|g.882.peg.126)

10. L-serine ammonia-lyase (rxn00165_c0), EC 4.2.1.13, 4.3.1.17, 4.3.1.19
   L-Serine → NH3 + Pyruvate  (cytosol_0)
   Genes: (kb|g.882.peg.869) and (kb|g.882.peg.150)

11. ATP:L-aspartate 4-phosphotransferase (rxn00337_c0), EC 2.7.2.4
   ATP + L-Aspartate + H+ ⇌ ADP + 4-Phospho-L-aspartate  (cytosol_0)
   Genes: kb|g.882.peg.1795

12. L-Aspartate-4-semialdehyde:NADP+ oxidoreductase (phosphorylating) (rxn01643_c0), EC 1.2.1.11
   NADPH + 4-Phospho-L-aspartate → NADP + Phosphate + L-Aspartate4-semialdehyde  (cytosol_0)
   Genes: kb|g.882.peg.511

13. ATP:(R)-glycerate 3-phosphotransferase (rxn01102_c0), EC 2.7.1.31
   ATP + Glycerate ⇌ ADP + 3-Phosphoglycerate  (cytosol_0)
   Genes: kb|g.882.peg.1093

14. L-O-Phosphoserine phosphohydrolase (rxn00420_c0), EC 3.1.3.3
   H2O + phosphoserine → Phosphate + L-Serine + H+  (cytosol_0)
   Genes: kb|g.882.peg.584

Genes: kb|g.882.peg.1391, kb|g.882.peg.645, kb|g.882.peg.379, kb|g.882.peg.239, kb|g.882.peg.126, kb|g.882.peg.1890, kb|g.882.peg.998, kb|g.882.peg.1494, kb|g.882.peg.1930, kb|g.882.peg.869, kb|g.882.peg.150, kb|g.882.peg.1795, kb|g.882.peg.1093, kb|g.882.peg.511, kb|g.882.peg.584